Butanoate metabolism in Bacillus cereus ATCC 4342
Subsystem of AGORA2 Bacillus cereus ATCC 4342, a genome-scale metabolic model of Bacillus cereus ATCC 4342, version 2.01. It holds 13 reactions and 24 genes.

reaction | equation | compartment | EC | gene rule | PMID
ACACCTr: Acetyl-CoA:acetoacetyl-CoA transferase, reversible | Acetoacetyl-CoA + Acetate ⇌ Acetoacetate + Acetyl-CoA | cytosol | 2.8.3.8 | BF35_RS02585 and BF35_RS02590 | -
BDH: (R)-3-Hydroxybutanoate:NAD+ oxidoreductase | (R)-3-hydroxybutyrate + NAD+ ⇌ Acetoacetate + H+ + NADH | cytosol | 1.1.1.30 | BF35_RS21040 or WP_000258436.1 | -
ACTNDH: acetoin dehydrogenase complex | (R)-Acetoin + CoA + NAD+ ⇌ Acetaldehyde + Acetyl-CoA + H+ + NADH | cytosol | 2.3.1.190 | BF35_RS27365 and BF35_RS27350 and BF35_RS27360 and BF35_RS27355 | -
BUTCTr: Acetyl-CoA:butyrate-CoA transferase, reversible | Acetate + Butanoyl-CoA ⇌ Acetyl-CoA + Butyrate | cytosol | 2.8.3.8 | BF35_RS02585 and BF35_RS02590 | -
BUTKr: Butyrate kinase, reversible | ATP + Butyrate ⇌ ADP + Butanoyl phosphate | cytosol | 2.7.2.7 | BF35_RS20355 or WP_000115775.1 | -
ACLDC: acetolactate decarboxylase | (S)-2-Acetolactate + H+ → (R)-Acetoin + CO2 | cytosol | 4.1.1.5 | BF35_RS09160 or WP_000215049.1 | -
BTDD_RR: R R butanediol dehydrogenase | R R 2 3 Butanediol + NAD+ ⇌ (R)-Acetoin + H+ + NADH | cytosol | 1.1.1.4 | BF35_RS10285 | -
GLUTACCOACL: Glutaconyl-1-CoA carboxy-lyase | Glutaconoyl-CoA ⇌ crotonoyl-CoA(4-) + CO2 | cytosol | - | WP_002021397.1 | -
ACOAD1: acyl-CoA dehydrogenase (butanoyl-CoA) | crotonoyl-CoA(4-) + H+ + NADH ⇌ Butanoyl-CoA + NAD+ | cytosol | 1.3.8.1 | BF35_RS14460 or BF35_RS25755 or BF35_RS14455 or BF35_RS15940 or BF35_RS02340 | -
ACOAD1fi: acyl-CoA dehydrogenase (butanoyl-CoA) | Butanoyl-CoA + FAD → crotonoyl-CoA(4-) + FADH2 | cytosol | - | BF35_RS01305 | -
HMGL: Hydroxymethylglutaryl-CoA lyase | Hydroxymethylglutaryl-CoA → Acetoacetate + Acetyl-CoA | cytosol | 4.1.3.4 | WP_000775434.1 or BF35_RS01290 | -
SBTDOX: (S,S)-Butane-2,3-diol:NAD+ oxidoreductase | (S,S)-2,3-Butanediol + NAD+ ⇌ (S)-Acetoin + H+ + NADH | cytosol | 1.1.1.76 | BF35_RS10285 | -
SSALxr: succinate-semialdehyde dehydrogenase (NAD), reversible | H2O + NAD+ + Succinic semialdehyde ⇌ 2 H+ + NADH + Succinate | cytosol | 1.2.1.16, 1.2.1.24 | WP_000633361.1 or WP_000218126.1 | -

Genes: BF35_RS02585, BF35_RS02590, BF35_RS09160, WP_000215049.1, BF35_RS14460, BF35_RS25755, BF35_RS14455, BF35_RS15940, BF35_RS02340, BF35_RS01305, BF35_RS27365, BF35_RS27350, BF35_RS27360, BF35_RS27355, BF35_RS21040, WP_000258436.1, BF35_RS10285, BF35_RS20355, WP_000115775.1, WP_002021397.1, WP_000775434.1, BF35_RS01290, WP_000633361.1, WP_000218126.1